One subsystem of SRR9274669.asm1 (Gibbons-Lab/2021_microbiome_course_data), a genome-scale metabolic model of an organism or community that the file does not name: 5 reactions and 4 genes.
The model file names no subsystems; reactions are grouped by the subsystem or pathway that their identifiers have in BiGG, VMH, KEGG or MetaCyc, so a group may be only a fragment of its pathway.

1. Dehydroglycine Hydratase
   Dehydroglycine + H2O + H+ => Glyoxylate + Ammonium  (cytosol)
   Genes: none (spontaneous)

2. Glyoxalate carboligase, EC 4.1.1.47
   2 Glyoxylate + H+ => 2-Hydroxy-3-oxopropanoate + CO2  (cytosol)
   Genes: k141_249_35

3. Glycolate dehydrogenase (NAD), EC 1.1.1.26, 1.1.1.29, 1.1.1.79
   Glyoxylate + H+ + NADH => Glycolate + NAD+  (cytosol)
   Genes: k141_146_155 or k141_193_28

4. Glycolate dehydrogenase (NADP), EC 1.1.1.79
   Glyoxylate + H+ + NADPH => Glycolate + NADP+  (cytosol)
   Genes: k141_146_155 or k141_193_28

5. Glycerate kinase, EC 2.7.1.31
   ATP + (R)-Glycerate => 3-Phospho-D-glycerate + ADP + H+  (cytosol)
   Genes: k141_80_11

Genes: k141_249_35, k141_80_11, k141_146_155, k141_193_28

Subsystem: Glyoxylate Metabolism